Monobactam biosynthesis - Actinobacillus pleuropneumoniae JL03 (serotype 3)
KEGG pathway apj00261
Organism: Actinobacillus pleuropneumoniae JL03 (serotype 3) (Prokaryotes > Bacteria > other Gammaproteobacteria > Actinobacillus)
Derived from the reference map by orthology, which does not show that the pathway is active here.
Class: Metabolism > Biosynthesis of other secondary metabolites

Reactions:
Sulfate => Adenylyl sulfate. ATP + Sulfate <=> Diphosphate + Adenylyl sulfate (R00529, EC 2.7.7.4). Catalysed by sulfate adenylyltransferase subunit 1: cysN (APJL_1883); sulfate adenylyltransferase subunit 2: cysD (APJL_1884).
Pyruvate + L-Aspartate 4-semialdehyde => (2S,4S)-4-Hydroxy-2,3,4,5-tetrahydrodipicolinate. L-Aspartate 4-semialdehyde + Pyruvate <=> (2S,4S)-4-Hydroxy-2,3,4,5-tetrahydrodipicolinate + H2O (R10147, EC 4.3.3.7). Catalysed by 4-hydroxy-tetrahydrodipicolinate synthase: dapA (APJL_0911).
(2S,4S)-4-Hydroxy-2,3,4,5-tetrahydrodipicolinate => 2,3,4,5-Tetrahydrodipicolinate. 2,3,4,5-Tetrahydrodipicolinate + NAD+ + H2O <=> (2S,4S)-4-Hydroxy-2,3,4,5-tetrahydrodipicolinate + NADH + H+ (R04198, EC 1.17.1.8). Catalysed by 4-hydroxy-tetrahydrodipicolinate reductase: dapB (APJL_0680).
(2S,4S)-4-Hydroxy-2,3,4,5-tetrahydrodipicolinate => 2,3,4,5-Tetrahydrodipicolinate. 2,3,4,5-Tetrahydrodipicolinate + NADP+ + H2O <=> (2S,4S)-4-Hydroxy-2,3,4,5-tetrahydrodipicolinate + NADPH + H+ (R04199, EC 1.17.1.8). Catalysed by 4-hydroxy-tetrahydrodipicolinate reductase: dapB.

Other genes on the map:
asd (APJL_0005): aspartate-semialdehyde dehydrogenase [K00133; EC 1.2.1.11]
